One subsystem of Lactobacillus plantarum strain Nizo3894 (Tjmoutinho/Lactobacillus), a genome-scale metabolic model of Lactiplantibacillus plantarum: 15 reactions and 15 genes.
The model file names no subsystems; reactions are grouped by the subsystem or pathway that their identifiers have in BiGG, VMH, KEGG or MetaCyc, so a group may be only a fragment of its pathway.

1. 5-Amino-2-oxopentanoate:2-oxoglutarate aminotransferase, EC 2.6.1.9
   2-Oxoglutarate + L-histidinol-phosphate <=> L-Glutamate + imidazole acetol-phosphate  (cytosol)
   Genes: 1590_._223_._peg_._1806

2. N-Formimino-L-glutamate formiminohydrolase, EC 3.5.3.8
   L-Glutamate + Formamide => H2O + N-Formimino-L-glutamate  (cytosol)
   Genes: 1590_._223_._peg_._1937

3. 5-Formiminotetrahydrofolate:L-glutamate N-formiminotransferase, EC 2.1.2.5
   L-Glutamate + 5-Formiminotetrahydrofolate <=> Tetrahydrofolate + N-Formimino-L-glutamate  (cytosol)
   Genes: 1590_._223_._peg_._1389

4. 1-(5-phospho-D-ribosyl)-ATP:diphosphate phospho-alpha-D-ribosyl-transferase, EC 2.4.2.17
   ATP + PRPP => PPi + H+ + Phosphoribosyl-ATP  (cytosol)
   Genes: 1590_._223_._peg_._1815

5. Phosphoribosyl-ATP pyrophosphohydrolase, EC 3.6.1.31
   H2O + Phosphoribosyl-ATP => PPi + 2 H+ + Phosphoribosyl-AMP  (cytosol)
   Genes: 1590_._223_._peg_._1807 and 1590_._223_._peg_._1808

6. 1-(5-phospho-D-ribosyl)-AMP 1,6-hydrolase, EC 3.5.4.19
   H2O + Phosphoribosyl-AMP <=> phosphoribosylformiminoaicar-phosphate  (cytosol)
   Genes: 1590_._223_._peg_._1807 and 1590_._223_._peg_._1808

7. N-(5'-Phospho-D-ribosylformimino)-5-amino-1- (5''-phospho-D-ribosyl)-4-imidazolecarboxamide ketol-isomerase, EC 5.3.1.16
   H+ + phosphoribosylformiminoaicar-phosphate <=> phosphoribulosylformimino-AICAR-phosphate  (cytosol)
   Genes: 1590_._223_._peg_._1810

8. Imidazole-glycerol-3-phosphate synthase, EC 2.4.2.-, 4.1.3.-, 4.3.2.10
   L-Glutamine + phosphoribulosylformimino-AICAR-phosphate => L-Glutamate + 2 H+ + D-erythro-imidazol-glycerol-phosphate + AICAR  (cytosol)
   Genes: 1590_._223_._peg_._1809

9. D-erythro-1-(Imidazol-4-yl)glycerol 3-phosphate hydro-lyase, EC 4.2.1.19
   D-erythro-imidazol-glycerol-phosphate => H2O + imidazole acetol-phosphate  (cytosol)
   Genes: 1590_._223_._peg_._1812 or 1590_._223_._peg_._279

10. L-Histidinol-phosphate phosphohydrolase, EC 3.1.3.15
   H2O + L-histidinol-phosphate => Phosphate + L-Histidinol  (cytosol)
   Genes: 1590_._223_._peg_._1816

11. L-Histidinol:NAD+ oxidoreductase, EC 1.1.1.23
   NAD + L-Histidinol <=> NADH + H+ + L-Histidinal  (cytosol)
   Genes: 1590_._223_._peg_._1813 or 1590_._223_._peg_._1813

12. L-Histidinal:NAD+ oxidoreductase, EC 1.1.1.23
   H2O + NAD + L-Histidinal => NADH + 2 H+ + L-Histidine  (cytosol)
   Genes: 1590_._223_._peg_._1813 or 1590_._223_._peg_._1813

13. beta-Alanyl-N(pai)-methyl-L-histidine hydrolase, EC 3.4.13.20, 3.4.13.5
   H2O + Anserine <=> beta-Alanine + 1-Methylhistidine  (cytosol)
   Genes: 1590_._223_._peg_._733

14. N-Formyl-L-aspartate amidohydrolase, EC 3.5.1.15, 3.5.1.8
   H2O + N-Formyl-L-aspartate <=> L-Aspartate + Formate  (cytosol)
   Genes: 1590_._223_._peg_._1851

15. Imidazole acetaldehyde:NAD+ oxidoreductase, EC 1.2.1.3
   H2O + NAD + Imidazole acetaldehyde => NADH + 2 H+ + 4-Imidazoleacetate  (cytosol)
   Genes: 1590_._223_._peg_._99

Subsystem: Histidine metabolism